One subsystem of panAtopobium_vaginae (korem-lab/pymgpipe), a genome-scale metabolic model of an organism or community that the file does not name: 38 reactions.

reaction | equation | compartment | EC | gene rule | PMID
CDP-glycerol polyglycerophosphate glycerophosphotransferase | N-Acetyl-beta-D-mannosaminyl-1,4-N-acetyl-D- glucosaminyldiphosphoundecaprenol + 45 CDPglycerol <-> 45 CMP + 45 H+ + Prenol-45n teichoic acid | cytosol | - | - | -
D-alanine-polyphosphoribitol ligase | 45 D-alanine + 45 ATP + Prenol-45n teichoic acid -> 45 AMP + 45 H2O + 45 Diphosphate + Prenol-45n teichoic acid-alanine substituted | cytosol | - | - | -
Teichoic acid D-alanine substituted export | Peptidoglycan polymer (n-1 subunits) + Prenol-45n teichoic acid-alanine substituted <-> glycerol teichoic acid (n=45), linked, D-ala substituted + Undecaprenyl phosphate | cytosol | - | - | -
UDP-N-acetylglucosamine:undecaprenylphosphate N-acetylglucosamine -1-phosphate transferase | UDP-N-acetyl-alpha-D-glucosamine(2-) + Undecaprenyl phosphate -> UMP + Undecaprenyl diphospho N-acetyl-glucosamine | cytosol | - | - | -
Minor teichoic acid synthesis (n=30) | H2O + 30 UDP-N-acetyl-D-galactosamine(2-) + 30 UDPglucose <-> minor teichoic acid (acetylgalactosamine glucose phosphate, n=30) + 30 UDP + 30 UMP | cytosol | - | - | -
phospho-N-acetylmuramoyl-pentapeptide-transferase (gamma-glutamate) | UDP-N-acetylmuramoyl-L-alanyl-gamma-D-glutamyl-L-lysyl-D-alanyl-D-alanine + Undecaprenyl phosphate -> Undecaprenyl-diphospho-N-acetylmuramoyl-L-alanyl-gamma-D-glutamyl-L-lysyl-D-alanyl-D-alanine + UMP | cytosol | 2.7.8.13 | - | -
UDP-N-acetylglucosamine-N-acetylmuramyl-(pentapeptide)pyrophosphoryl-undecaprenol N-acetylglucosamine transferase | Undecaprenyl-diphospho-N-acetylmuramoyl-L-alanyl-gamma-D-glutamyl-L-lysyl-D-alanyl-D-alanine + UDP-N-acetyl-alpha-D-glucosamine(2-) -> H+ + Undecaprenyl-diphospho-N-acetylmuramoyl-(N-acetylglucosamine)-L-alanyl-gamma-D-glutamyl-L-lysyl-D-alanyl-D-alanine + UDP | cytosol | 2.4.1.227 | - | -
glutamine synthetase (uaaGgla) | ATP + Ammonium + Undecaprenyl-diphospho-N-acetylmuramoyl-(N-acetylglucosamine)-L-alanyl-gamma-D-glutamyl-L-lysyl-D-alanyl-D-alanine -> ADP + H+ + phosphate + Undecaprenyl-diphospho-N-acetylmuramoyl-(N-acetylglucosamine)-L-alanyl-D-isoglutaminyl-L-lysyl-D-alanyl-D-alanine | cytosol | 6.3.1.2, 6.3.5.- | - | -
phospho-N-acetylmuramoyl-pentapeptide-transferase (meso-2,6-diaminopimelate) | Undecaprenyl phosphate + UDP-N-acetylmuramoyl-L-alanyl-D-glutamyl-meso-2,6-diaminopimeloyl-D-alanyl-D-alanine -> Undecaprenyl-diphospho-N-acetylmuramoyl-L-alanyl-D-glutamyl-meso-2,6-diaminopimeloyl-D-alanyl-D-alanine + UMP | cytosol | 2.7.8.13 | - | -
UDP-N-acetylglucosamine-N-acetylmuramyl-(pentapeptide)pyrophosphoryl-undecaprenol N-acetylglucosamine transferase | UDP-N-acetyl-alpha-D-glucosamine(2-) + Undecaprenyl-diphospho-N-acetylmuramoyl-L-alanyl-D-glutamyl-meso-2,6-diaminopimeloyl-D-alanyl-D-alanine -> H+ + Undecaprenyl-diphospho-N-acetylmuramoyl-(N-acetylglucosamine)-L-ala-D-glu-meso-2,6-diaminopimeloyl-D-ala-D-ala + UDP | cytosol | 2.4.1.227 | - | -
glutamine synthetase (uaagmda) | ATP + Ammonium + Undecaprenyl-diphospho-N-acetylmuramoyl-(N-acetylglucosamine)-L-ala-D-glu-meso-2,6-diaminopimeloyl-D-ala-D-ala -> ADP + H+ + phosphate + Undecaprenyl-diphospho-N-acetylmuramoyl-(N-acetylglucosamine)-L-alanyl-D-glutaminyl-meso-2,6-diaminopimeloyl-D-alanyl-D-alanine | cytosol | 6.3.1.2 | - | -
Peptidoglycan subunit synthesis | Peptidoglycan polymer (n-1 subunits) + H+ + Undecaprenyl-diphospho-N-acetylmuramoyl-(N-acetylglucosamine)-L-ala-D-glu-meso-2,6-diaminopimeloyl-D-ala-D-ala -> Peptidoglycan polymer (n subunits) + CO2 + Undecaprenyl diphosphate | cytosol | - | - | -
undecaprenyl-diphosphatase | H2O + Undecaprenyl diphosphate -> H+ + phosphate + Undecaprenyl phosphate | cytosol | - | - | -
Teichoic acid glucose substituted export | Peptidoglycan polymer (n-1 subunits) + Prenol-45n teichoic acid-glucose substituted <-> glycerol teichoic acid (n=45), linked, glucose substituted + Undecaprenyl phosphate | cytosol | - | - | -
Teichoic acid unsubstituted export | Peptidoglycan polymer (n-1 subunits) + Prenol-45n teichoic acid <-> glycerol teichoic acid (n=45), linked, unsubstituted + Undecaprenyl phosphate | cytosol | - | - | -
Polyglycerol-phosphate alpha-glucosyltransferase | Prenol-45n teichoic acid + 45 UDPglucose <-> 45 H+ + Prenol-45n teichoic acid-glucose substituted + 45 UDP | cytosol | - | - | -
glucosamine-1-phosphate N-acetyltransferase | Acetyl-CoA + D-Glucosamine 1-phosphate -> N-Acetyl-D-glucosamine 1-phosphate + CoA + H+ | cytosol | 2.3.1.157, 2.3.1.4 | - | -
glutamine synthetase (uaaAgld) | ATP + Ammonium + Undecaprenyl-diphospho-N-acetylmuramoyl-(N-acetylglucosamine)-L-alanyl-D-glutamyl-L-lysyl-D-alanyl-D-alanine -> ADP + H+ + phosphate + Undecaprenyl-diphospho-N-acetylmuramoyl-(N-acetylglucosamine)-L-alanyl-D-glutaminyl-L-lysyl-D-alanyl-D-alanine | cytosol | 6.3.1.2 | - | -
Hexadecanoyl(palmitoyl)-glycerol-3-phosphate O-acyltransferase | Glycerol 3-phosphate + fa6coa,Iso-C16:0 CoA Isohexadecanoyl-CoA <-> 1-hexadecanoyl-sn-glycerol 3-phosphate + CoA | cytosol | - | - | -
phosphoglucosamine mutase | D-Glucosamine 1-phosphate <-> D-Glucosamine 6-phosphate | cytosol | 5.4.2.10 | - | -
Stearoyl-glycerol-3-phosphate O-acyltransferase | Glycerol 3-phosphate + Stearoyl-CoA (n-C18:0CoA) -> 1-octadecanoyl-sn-glycerol 3-phosphate + CoA | cytosol | - | - | -
Tetradecanoyl-CoA(myristoyl)-glycerol-3-phosphate O-acyltransferase | Glycerol 3-phosphate + Tetradecanoyl-CoA (n-C14:0CoA) <-> 1-tetradecanoyl-sn-glycerol 3-phosphate + CoA | cytosol | - | - | -
DTDP-4-Dehydrorhamnose 3, 5-Epimerase | dTDP-4-dehydro-6-deoxy-alpha-D-glucose(2-) -> dTDP-4-dehydro-6-deoxy-L-mannose(2-) | cytosol | 5.1.3.13 | - | -
myristoyl-lipoteichoic acid synthesis (n=24), linked, N-acetylglucosamine substituted | Myristoyllipoteichoic acid (n=24), linked, unsubstituted + 24 UDP-N-acetyl-alpha-D-glucosamine(2-) <-> 24 H+ + Myristoyllipoteichoic acid (n=24), linked, N-acetyl-D-glucosamine + 24 UDP | cytosol | - | - | -
palmitoyl-lipoteichoic acid synthesis (n=24), linked, N-acetylglucosamine substituted | Palmitoyllipoteichoic acid (n=24), linked, unsubstituted + 24 UDP-N-acetyl-alpha-D-glucosamine(2-) <-> 24 H+ + Palmitoyllipoteichoic acid (n=24), linked, N-acetyl-D-glucosamine + 24 UDP | cytosol | - | - | -
stearoyl-lipoteichoic acid synthesis (n=24), linked, N-acetylglucosamine substituted | Stearoyllipoteichoic acid (n=24), linked, unsubstituted + 24 UDP-N-acetyl-alpha-D-glucosamine(2-) <-> 24 H+ + Stearoyllipoteichoic acid (n=24), linked, N-acetyl-D-glucosamine + 24 UDP | cytosol | - | - | -
anteisopentadecanoyl-lipoteichoic acid synthesis (n=24), linked, N-acetylglucosamine substituted | Anteisopentadecanoyllipoteichoic acid (n=24), linked, unsubstituted + 24 UDP-N-acetyl-alpha-D-glucosamine(2-) <-> Anteisopentadecanoyllipoteichoic acid (n=24), linked, N-acetyl-D-glucosamine + 24 H+ + 24 UDP | cytosol | - | - | -
anteisoheptadecanoyl-lipoteichoic acid synthesis (n=24), linked, N-acetylglucosamine substituted | Anteisoheptadecanoyllipoteichoic acid (n=24), linked, unsubstituted + 24 UDP-N-acetyl-alpha-D-glucosamine(2-) <-> Anteisoheptadecanoyllipoteichoic acid (n=24), linked, N-acetyl-D-glucosamine + 24 H+ + 24 UDP | cytosol | - | - | -
isotetradecanoyl-lipoteichoic acid synthesis (n=24), linked, N-acetylglucosamine substituted | Isotetradecanoyllipoteichoic acid (n=24), linked, unsubstituted + 24 UDP-N-acetyl-alpha-D-glucosamine(2-) <-> 24 H+ + Isotetradecanoyllipoteichoic acid (n=24), linked, N-acetyl-D-glucosamine + 24 UDP | cytosol | - | - | -
isopentadecanoyl-lipoteichoic acid synthesis (n=24), linked, N-acetylglucosamine substituted | Isopentadecanoyllipoteichoic acid (n=24), linked, unsubstituted + 24 UDP-N-acetyl-alpha-D-glucosamine(2-) <-> 24 H+ + Isopentadecanoyllipoteichoic acid (n=24), linked, N-acetyl-D-glucosamine + 24 UDP | cytosol | - | - | -
isohexadecanoyl-lipoteichoic acid synthesis (n=24), linked, N-acetylglucosamine substituted | Isohexadecanoyllipoteichoic acid (n=24), linked, unsubstituted + 24 UDP-N-acetyl-alpha-D-glucosamine(2-) <-> 24 H+ + Isohexadecanoyllipoteichoic acid (n=24), linked, N-acetyl-D-glucosamine + 24 UDP | cytosol | - | - | -
isoheptadecanoyl-lipoteichoic acid synthesis (n=24), linked, N-acetylglucosamine substituted | Isoheptadecanoyllipoteichoic acid (n=24), linked, unsubstituted + 24 UDP-N-acetyl-alpha-D-glucosamine(2-) <-> 24 H+ + Isoheptadecanoyllipoteichoic acid (n=24), linked, N-acetyl-D-glucosamine + 24 UDP | cytosol | - | - | -
UDP-N-acetylenolpyruvoylglucosamine reductase | H+ + NADPH + UDP-N-acetyl-3-O-(1-carboxyvinyl)-D-glucosamine -> NADP+ + UDP-N-acetylmuramate | cytosol | 1.3.1.98 | - | -
UDP-N-acetylmuramoyl-L-alanine synthetase | L-alanine + ATP + UDP-N-acetylmuramate -> ADP + H+ + phosphate + UDP-N-acetylmuramoyl-L-alanine | cytosol | 6.3.2.8 | - | -
UDP-N-acetylmuramoyl-L-alanyl-D-glutamate synthetase | ATP + D-Glutamate + UDP-N-acetylmuramoyl-L-alanine -> ADP + H+ + phosphate + UDP-N-acetylmuramoyl-L-alanyl-D-glutamate | cytosol | 6.3.2.9 | - | -
UDP-N-acetylmuramoyl-L-alanyl-D-glutamyl-meso-2,6-diaminopimelate synthetase | meso-2,6-Diaminoheptanedioate + ATP + UDP-N-acetylmuramoyl-L-alanyl-D-glutamate -> ADP + H+ + phosphate + UDP-N-acetylmuramoyl-L-alanyl-D-gamma-glutamyl-meso-2,6-diaminopimelate | cytosol | 6.3.2.13 | - | -
UDP-N-acetylmuramoyl-L-alanyl-D-glutamyl-meso-2,6-diaminopimeloyl-D-alanyl-D-alanine synthetase | D-Alanyl-D-alanine + ATP + UDP-N-acetylmuramoyl-L-alanyl-D-gamma-glutamyl-meso-2,6-diaminopimelate -> ADP + H+ + phosphate + UDP-N-acetylmuramoyl-L-alanyl-D-glutamyl-meso-2,6-diaminopimeloyl-D-alanyl-D-alanine | cytosol | 6.3.2.10 | - | -
Undecaprenyl diphosphate synthase | Farnesyl diphosphate + 8 Isopentenyl diphosphate -> 8 Diphosphate + Undecaprenyl diphosphate | cytosol | 2.5.1, 2.5.1.31, 2.5.1. | - | -

Subsystem: Cell wall biosynthesis